One subsystem of Kineococcus_radiotolerans_SRS30216_SEED_model (yw595/SEED), a genome-scale metabolic model of Kineococcus radiotolerans SRS30216 = ATCC BAA-149: 12 reactions and 13 genes.

1. ADPribose ribophosphohydrolase, EC 3.6.1.13
   H2O + ADPribose -> AMP + ribose-5-phosphate  (cytosol)
   Genes: peg.3859

2. 3-Hydroxy-L-kynurenine hydrolase, EC 3.7.1.3
   H2O + 3-Hydroxy-L-kynurenine -> L-Alanine + H+ + 3-Hydroxyanthranilate  (cytosol)
   Genes: peg.1729

3. L-aspartate oxidase, EC 1.4.3.16
   O2 + L-Aspartate -> H2O2 + H+ + Iminoaspartate  (cytosol)
   Genes: peg.2520

4. quinolinate synthase, EC 2.5.1.72
   Glycerone-phosphate + Iminoaspartate -> 2 H2O + Phosphate + H+ + Quinolinate  (cytosol)
   Genes: peg.2521

5. Nicotinate-nucleotide:pyrophosphate phosphoribosyltransferase, EC 2.4.2.19
   2 H+ + PRPP + Quinolinate -> CO2 + PPi + Nicotinate ribonucleotide  (cytosol)
   Genes: peg.2519

6. Nicotinate D-ribonucleotide:pyrophosphate phosphoribosyltransferase, EC 2.4.2.11
   PPi + Nicotinate ribonucleotide <-> H+ + PRPP + Niacin  (cytosol)
   Genes: peg.1564

7. ATP:nicotinamide-nucleotide adenylyltransferase, EC 2.7.7.18
   ATP + Nicotinate ribonucleotide <-> PPi + Deamido-NAD  (cytosol)
   Genes: peg.4570

8. Deamino-NAD+:ammonia ligase (AMP-forming), EC 6.3.1.5, 6.3.5.1
   ATP + NH3 + Deamido-NAD -> NAD + PPi + AMP  (cytosol)
   Genes: peg.3223

9. Deamido-NAD+:L-glutamine amido-ligase (AMP-forming), EC 6.3.5.1
   H2O + ATP + L-Glutamine + Deamido-NAD -> NAD + PPi + AMP + L-Glutamate  (cytosol)
   Genes: peg.3223

10. ATP:NAD+ 2'-phosphotransferase, EC 2.7.1.23
   ATP + NAD <-> NADP + ADP  (cytosol)
   Genes: (peg.1974) or (peg.3868)

11. Nicotinamide amidohydrolase, EC 3.5.1.19, 3.5.1.4
   H2O + Nicotinamide -> NH3 + Niacin  (cytosol)
   Genes: (peg.1563) or (peg.4195)

12. L-tryptophan:oxygen 2,3-oxidoreductase (decyclizing), EC 1.13.11.11
   O2 + L-Tryptophan -> N-Formylkynurenine  (cytosol)
   Genes: peg.1728

Subsystem: NAD and NADP cofactor biosynthesis global